AGORA2 Prevotella amnii CRIS 21A A: Terpenoid backbone biosynthesis
Organism: Prevotella amnii CRIS 21A A
12 reactions and 8 genes.
Reactions are grouped by the subsystem they have in other AGORA2 strains.

reaction | equation | compartment | EC | gene rule | PMID
DXPS: 1-deoxy-D-xylulose 5-phosphate synthase | Glyceraldehyde 3-phosphate + proton + Pyruvate => Carbon dioxide + 1-deoxy-D-xylulose 5-phosphate | cytoplasm | 4.1.3.37 | dxs [HMPREF9018_RS09495] | -
DXPRIr: 1-deoxy-D-xylulose reductoisomerase, reversible | 1-deoxy-D-xylulose 5-phosphate + proton + Nicotinamide adenine dinucleotide phosphate - reduced <=> 2-C-methyl-D-erythritol 4-phosphate + Nicotinamide adenine dinucleotide phosphate | cytoplasm | 1.1.1.267 | HMPREF9018_RS01465 | -
MEPCT: 2-C-methyl-D-erythritol 4-phosphate cytidylyltransferase | 2-C-methyl-D-erythritol 4-phosphate + CTP + proton => 4-(cytidine 5-diphospho)-2-C-methyl-D-erythritol + Diphosphate | cytoplasm | 2.7.7.60 | HMPREF9018_RS06615 or HMPREF9018_RS02925 | -
CDPMEK: 4-(cytidine 5-diphospho)-2-C-methyl-D-erythritol kinase | 4-(cytidine 5-diphospho)-2-C-methyl-D-erythritol + ATP => 2-phospho-4-(cytidine 5-diphospho)-2-C-methyl-D-erythritol + ADP + proton | cytoplasm | 2.7.1.148 | ispE [HMPREF9018_RS06350] | -
MECDPS: 2-C-methyl-D-erythritol 2,4-cyclodiphosphate synthase | 2-phospho-4-(cytidine 5-diphospho)-2-C-methyl-D-erythritol => 2-C-methyl-D-erythritol 2,4-cyclodiphosphate + CMP | cytoplasm | 4.6.1.12 | ispF [HMPREF9018_RS02900] | -
MECDPDH2: 2C-methyl-D-erythritol 2,4 cyclodiphosphate dehydratase | 2-C-methyl-D-erythritol 2,4-cyclodiphosphate + Nicotinamide adenine dinucleotide - reduced => 1-hydroxy-2-methyl-2-(E)-butenyl 4-diphosphate + Water + Nicotinamide adenine dinucleotide | cytoplasm | 1.17.7.1 | HMPREF9018_RS02035 | -
DMPPS: 1-hydroxy-2-methyl-2-(E)-butenyl 4-diphosphate reductase (dmpp) | 1-hydroxy-2-methyl-2-(E)-butenyl 4-diphosphate + proton + Nicotinamide adenine dinucleotide - reduced => Dimethylallyl diphosphate + Water + Nicotinamide adenine dinucleotide | cytoplasm | 1.17.1.2 | HMPREF9018_RS01245 | -
DMPPS2r: 4-hydroxy-3-methylbut-2-enyl diphosphate reductase (NADP), reversible | 1-hydroxy-2-methyl-2-(E)-butenyl 4-diphosphate + proton + Nicotinamide adenine dinucleotide phosphate - reduced <=> Dimethylallyl diphosphate + Water + Nicotinamide adenine dinucleotide phosphate | cytoplasm | 1.17.1.2 | HMPREF9018_RS01245 | -
IPDPS: 1-hydroxy-2-methyl-2-(E)-butenyl 4-diphosphate reductase (ipdp) | 1-hydroxy-2-methyl-2-(E)-butenyl 4-diphosphate + proton + Nicotinamide adenine dinucleotide - reduced => Water + Isopentenyl diphosphate + Nicotinamide adenine dinucleotide | cytoplasm | 1.17.1.2 | HMPREF9018_RS01245 | -
HETT: all-trans-Heptaprenyltransferase | all-trans-Heptaprenyl diphosphate + Isopentenyl diphosphate => all-trans-Octaprenyl diphosphate + Diphosphate | cytoplasm | 2.5.1.90 | - | -
PREN: prenyl transferase | Farnesyl diphosphate + 4 Isopentenyl diphosphate => all-trans-Heptaprenyl diphosphate + 4 Diphosphate | cytoplasm | 2.5.1.30 | - | -
IPDPS2: isopentenyl-diphosphateNAD(P)+ oxidoreductase | 1-hydroxy-2-methyl-2-(E)-butenyl 4-diphosphate + proton + Nicotinamide adenine dinucleotide phosphate - reduced => Water + Isopentenyl diphosphate + Nicotinamide adenine dinucleotide phosphate | cytoplasm | 1.17.1.2 | HMPREF9018_RS01245 | -